# Rhamnolipid Biosynthesis RL(12:0(3-OH)/10:0(3-OH)) (PW123718)

Organism: Pseudomonas aeruginosa
Category: Metabolic

## Description
Rhamnolipids (RL) consist of a fatty acyl moiety composed of a 3-(3-hydroxyalkanoyloxy)alkaloid acid (HAA) and a sugar moiety composed of one or two rhamnose sugars. Rhamnolipids function as surfactants and virulence factors and are involved in biofilm formation and cell motility. The rhamnose sugar component is produced via the dTDP-L-rhamnose biosynthetic pathway which forms dTDP-L-rhamnose from glucose 6-phosphate (G6P) in five steps. First, glucose 6-phosphate is converted into glucose 1-phosphate (G1P) via the enzyme phosphoglucomutase (AlgC). Second, glucose 1-phosphate is converted into dTDP-D-glucose via the enzyme glucose-1-phosphate thymidylyltransferase (RmlA). Third, dTDP-D-glucose is converted into dTDP-4-dehydro-6-deoxy-D-glucose via the enzyme dTDP-glucose 4,6-dehydratase (RmlB). Fourth, dTDP-4-dehydro-6-deoxy-D-glucose is converted into dTDP-4-dehydro-L-rhamnose via the enzyme dTDP-4-dehydrorhamnose 3,5-epimerase (RmlC). Fifth, dTDP-4-dehydro-L-rhamnose is converted into dTDP-L-rhamnose via the enzyme dTDP-4-dehydrorhamnose reductase (RmlD). The HAA component is synthesized from 3-hydroxyacyl-[acyl-carrier protein] diverted from fatty acid biosynthesis via the enzyme 3-(3-hydroxydecanoyloxy)decanoate synthase (RhIA). The final step in rhamnolipid biosynthesis is the formation of the glycosidic link between the rhamnose sugar component and the HAA component. This is accomplished by two rhamnosyltransferases (RhlB and RhlC) which catalyze sequential glycosyl transfer reactions to first form mono-rhamnolipids (via RhIB) and then di-rhamnolipids (via RhIC). RHlA, RHlB, and RHlC are associated with the inner membrane.

## Reactions among these elements
1. 2 (3R)-3-Hydroxyacyl-[acyl-carrier protein]  + Water => HAA(12:0(3-OH)/10:0(3-OH)) + Hydrogen Ion + 2 [Acyl-carrier protein]; catalysed by Rhamnosyltransferase subunit A (rhlA)
2. Glucose 6-phosphate <=> Glucose 1-phosphate; catalysed by Phosphomannomutase/phosphoglucomutase (algC)
3. Thymidine 5'-triphosphate + Glucose 1-phosphate => dTDP-D-glucose + Pyrophosphate; catalysed by Glucose-1-phosphate thymidylyltransferase
4. dTDP-D-glucose => dTDP-4-dehydro-6-deoxy-D-glucose + Water; catalysed by dTDP-glucose 4,6-dehydratase
5. dTDP-4-dehydro-6-deoxy-D-glucose <=> dTDP-4-dehydro-β-L-rhamnose; catalysed by dTDP-4-dehydrorhamnose 3,5-epimerase (rmlC)
6. dTDP-4-dehydro-β-L-rhamnose + NADPH + Hydrogen Ion => NADP + dTDP-β-L-rhamnose; catalysed by dTDP-4-Dehydrorhamnose reductase, dTDP-4-dehydrorhamnose reductase

## Proteins
Phosphomannomutase/phosphoglucomutase (algC, P26276); dTDP-4-dehydrorhamnose 3,5-epimerase (rmlC, Q7AYQ8); dTDP-4-dehydrorhamnose 3,5-epimerase (rmlC, Q9HU21); 3-(3-Hydroxydecanoyloxy)decanoate synthase (rhlA, Q51559); Glucose-1-phosphate thymidylyltransferase; dTDP-glucose 4,6-dehydratase; dTDP-4-dehydrorhamnose reductase; Rhamnosyltransferase chain B; Rhamnosyltransferase 2

## Genes in the diagram
rmlA, rmlB, rmlD, rhlB, rhlC

## Metabolites
(3R)-3-Hydroxyacyl-[acyl-carrier protein] ; [ACP]; [Acyl-carrier protein]; diRL(12:0(3-OH)/10:0(3-OH)); dTDP-4-dehydro-6-deoxy-D-glucose; dTDP-4-dehydro-β-L-rhamnose; dTDP-D-glucose; dTDP-β-L-rhamnose; Fatty acid; Glucose 1-phosphate; Glucose 6-phosphate; HAA(12:0(3-OH)/10:0(3-OH)); Hydrogen Ion; Magnesium; monoRL(12:0(3-OH)/10:0(3-OH)); NAD; NADP; NADPH; Pyrophosphate; Thymidine 5'-triphosphate; Water

## References
PMID 16160828, PMID 10521708, PMID 30919102, PMID 28599506, PMID 18326581